peptidoglycan recycling II in an organism or community that the file does not name
Subsystem of output_orthofinder_from_ec042 (PaulineGHG/aucomana), a genome-scale metabolic model of an organism or community that the file does not name. It holds 5 reactions and 8 genes.

1. probable N-acetylmuramoyl-L-alanine amidase (RXN0-5225)
   GlcNAc-1,6-anhMurNAc-L-Ala-γ-D-Glu-DAP-D-Ala + H2O → N-acetyl-β-D-glucosamine-1,6-anhydro-N-acetyl-β-D-muramate + L-alanyl-γ-D-glutamyl-meso-2,6-diaminopimeloyl-D-alanine  (cytosol)
   Genes: (UTI89_C2768) or (UTI89_C3218) or (UTI89_C0118) or (UTI89_C4769)

2. Beta-hexosaminidase (RXN0-5226)
   N-acetyl-β-D-glucosamine-1,6-anhydro-N-acetyl-β-D-muramate + H2O → N-acetyl-β-D-glucosamine + 1,6-anhydro-N-acetyl-β-muramate  (cytosol)
   Genes: UTI89_C1235

3. anhydro-N-acetylmuramic acid kinase (RXN0-4621)
   1,6-anhydro-N-acetyl-β-muramate + ATP + H2O → H+ + N-acetyl-D-muramate 6-phosphate + ADP  (cytosol)
   Genes: UTI89_C1831

4. muramoyltetrapeptide carboxypeptidase (RXN0-5227)
   L-alanyl-γ-D-glutamyl-meso-2,6-diaminopimeloyl-D-alanine + H2O → L-alanyl-γ-D-glutamyl-meso-diaminopimelate + D-alanine  (cytosol)
   Genes: UTI89_C1378

5. murein peptide ligase (RXN0-2361)
   UDP-N-acetyl-α-D-muramate + L-alanyl-γ-D-glutamyl-meso-diaminopimelate + ATP → H+ + UDP-N-acetyl-α-D-muramoyl-L-alanyl-γ-D-glutamyl-meso-2,6-diaminopimelate + ADP + phosphate  (cytosol)
   Genes: UTI89_C4837